EcuniculiEC2 (maureencarey/paradigm): Nucleotide Salvage Pathway
Organism: an organism or community that the file does not name
37 reactions and 16 genes.
The model file names no subsystems; reactions are grouped by the subsystem or pathway that their identifiers have in BiGG, VMH, KEGG or MetaCyc, so a group may be only a fragment of its pathway.

reaction | equation | compartment | EC | gene rule | PMID
Adenosine kinase | Adenosine + ATP → ADP + AMP + H+ | cytosol | 2.7.1.20, 2.7.1.74 | AEWQ_060590-t26_1-p1 | -
Deoxyuridine kinase (ATP:Deoxyuridine) | ATP + Deoxyuridine → ADP + DUMP + H+ | cytosol | 2.7.1.21, 2.7.1.145 | AEWQ_010530-t26_1-p1 | -
Uridylate kinase (dUMP) | ATP + DUMP → ADP + DUDP | cytosol | 2.7.4.9, 2.7.4.13, 2.7.4.4 | AEWQ_031200-t26_1-p1 | -
Nucleoside-diphosphate kinase (ATP:dUDP) | ATP + DUDP → ADP + DUTP | cytosol | 2.7.4.6 | AEWQ_061510-t26_1-p1 | -
DUTP diphosphatase | DUTP + H2O → DUMP + H+ + Diphosphate | cytosol | 3.6.1.23, 3.6.1.9, 3.6.1.- | AEWQ_060370-t26_1-p1 | -
Thymidylate synthase | DUMP + 5,10-Methylenetetrahydrofolate → 7,8-Dihydrofolate + DTMP | cytosol | 2.1.1.45 | AEWQ_080040-t26_1-p1 | -
DTMP kinase | ATP + DTMP → ADP + DTDP | cytosol | 2.7.4.9, 2.7.4.13, 2.7.4.12 | AEWQ_041170-t26_1-p1 | -
Nucleoside-diphosphate kinase (ATP:dTDP) | ATP + DTDP → ADP + DTTP | cytosol | 2.7.4.6 | AEWQ_061510-t26_1-p1 | -
Ribonucleoside-diphosphate reductase (ADP) (glutaredoxin) | ADP + Glutaredoxin (reduced) → DADP + Glutaredoxin (oxidized) + H2O | cytosol | - | AEWQ_051390-t26_1-p1 | -
Nucleoside-diphosphate kinase (ATP:dADP) | ATP + DADP → ADP + DATP | cytosol | 2.7.4.6 | AEWQ_061510-t26_1-p1 | -
Ribonucleoside-diphosphate reductase (GDP) (glutaredoxin) | GDP + Glutaredoxin (reduced) → DGDP + Glutaredoxin (oxidized) + H2O | cytosol | - | AEWQ_051390-t26_1-p1 | -
Nucleoside-diphosphate kinase (ATP:dGDP) | ATP + DGDP → ADP + DGTP | cytosol | 2.7.4.6 | AEWQ_061510-t26_1-p1 | -
Ribonucleoside-diphosphate reductase (UDP) (glutaredoxin) | Glutaredoxin (reduced) + UDP → DUDP + Glutaredoxin (oxidized) + H2O | cytosol | - | AEWQ_051390-t26_1-p1 | -
Deoxyadenylate kinase | ATP + DAMP → ADP + DADP | cytosol | 2.7.4.11, 2.7.4.3, 2.7.4.13 | AEWQ_060590-t26_1-p1 or AEWQ_100880-t26_1-p1 | -
Guanylate kinase (GMP:ATP) | ATP + GMP → ADP + GDP | cytosol | 2.7.4.8 | AEWQ_011050-t26_1-p1 | -
Guanine deaminase | Guanine + H2O + H+ → Ammonium + Xanthine | cytosol | 3.5.4.3 | AEWQ_092020-t26_1-p1 | -
Thymidine kinase (ATP:thymidine) | ATP + Thymidine → ADP + DTMP + H+ | cytosol | 2.7.1.21, 2.7.1.145 | AEWQ_010530-t26_1-p1 | -
UMP kinase | ATP + UMP → ADP + UDP | cytosol | 2.7.4.22, 2.7.4.14, 2.7.4.4 | AEWQ_031200-t26_1-p1 | -
Adentylate kinase (GTP) | AMP + GTP → ADP + GDP | cytosol | 2.7.4.10, 2.7.4.4 | AEWQ_060590-t26_1-p1 | -
Ap4A synthetase | 2 ATP + H+ → P1,P4-Bis(5'-adenosyl) tetraphosphate + Diphosphate | cytosol | 2.7.7 | AEWQ_040510-t26_1-p1 | -
Cytosine deaminase | Cytosine + H2O + H+ → Ammonium + Uracil | cytosol | 3.5.4.1 | AEWQ_092020-t26_1-p1 | -
Deoxyguanylate kinase (dGMP:ATP) | ATP + DGMP → ADP + DGDP | cytosol | 2.7.4.13, 2.7.4.12, 2.7.4.8 | AEWQ_011050-t26_1-p1 | -
Malonic semialdehyde reductase | H+ + Malonate semialdehyde + NADPH → 3-Hydroxypropanoate + NADP+ | cytosol | 1.1.1.298, 1.1.1.- | AEWQ_081180-t26_1-p1 | -
Nucleoside-diphosphate kinase (ATP:GDP) | ATP + GDP → ADP + GTP | cytosol | 2.7.4.6 | AEWQ_061510-t26_1-p1 | -
Nucleoside-diphosphate kinase (ATP:UDP) | ATP + UDP → ADP + UTP | cytosol | 2.7.4.6 | AEWQ_061510-t26_1-p1 | -
Ribonucleoside-diphosphate reductase (GDP) | GDP + Reduced thioredoxin → DGDP + H2O + Oxidized thioredoxin | cytosol | 1.17.4.1 | (AEWQ_060660-t26_1-p1 and AEWQ_100840-t26_1-p1) or AEWQ_100840-t26_1-p1 | -
Adenylate kinase | AMP + ATP → 2 ADP | cytosol | 2.7.4.3 | AEWQ_060590-t26_1-p1 or AEWQ_100880-t26_1-p1 | -
Adentylate kinase (ITP) | AMP + ITP → ADP + IDP | cytosol | - | AEWQ_060590-t26_1-p1 | -
Cytidylate kinase (CMP) | ATP + CMP → ADP + CDP | cytosol | 2.7.4.25, 2.7.4.14 | AEWQ_031200-t26_1-p1 | -
Nucleoside-diphosphate kinase (ATP:CDP) | ATP + CDP → ADP + CTP | cytosol | 2.7.4.6 | AEWQ_061510-t26_1-p1 | -
Ribonucleoside-diphosphate reductase (CDP) | CDP + Reduced thioredoxin → DCDP + H2O + Oxidized thioredoxin | cytosol | 1.17.4.1 | (AEWQ_060660-t26_1-p1 and AEWQ_100840-t26_1-p1) or AEWQ_100840-t26_1-p1 | -
Nucleoside-diphosphate kinase (ATP:dCDP) | ATP + DCDP → ADP + DCTP | cytosol | 2.7.4.6 | AEWQ_061510-t26_1-p1 | -
Ribonucleoside-diphosphate reductase (CDP) (glutaredoxin) | CDP + Glutaredoxin (reduced) → DCDP + Glutaredoxin (oxidized) + H2O | cytosol | - | AEWQ_051390-t26_1-p1 | -
Cytidylate kinase (dCMP) | ATP + DCMP → ADP + DCDP | cytosol | 2.7.4.25, 2.7.4.13, 2.7.4.14 | AEWQ_031200-t26_1-p1 | -
Dihydrouracil dehydrogenase (NAD) | 5,6-dihydrouracil + NAD+ → H+ + NADH + Uracil | cytosol | 1.3.1.1 | AEWQ_111310-t26_1-p1 | -
Ribonucleoside-diphosphate reductase (ADP) | ADP + Reduced thioredoxin → DADP + H2O + Oxidized thioredoxin | cytosol | 1.17.4.1 | (AEWQ_060660-t26_1-p1 and AEWQ_100840-t26_1-p1) or AEWQ_100840-t26_1-p1 | -
Ribonucleoside-diphosphate reductase (UDP) | Reduced thioredoxin + UDP → DUDP + H2O + Oxidized thioredoxin | cytosol | 1.17.4.1 | (AEWQ_060660-t26_1-p1 and AEWQ_100840-t26_1-p1) or AEWQ_100840-t26_1-p1 | -

Genes: AEWQ_060590-t26_1-p1, AEWQ_010530-t26_1-p1, AEWQ_060370-t26_1-p1, AEWQ_061510-t26_1-p1, AEWQ_051390-t26_1-p1, AEWQ_060660-t26_1-p1, AEWQ_100840-t26_1-p1, AEWQ_100880-t26_1-p1, AEWQ_011050-t26_1-p1, AEWQ_092020-t26_1-p1, AEWQ_031200-t26_1-p1, AEWQ_040510-t26_1-p1, AEWQ_041170-t26_1-p1, AEWQ_081180-t26_1-p1, AEWQ_111310-t26_1-p1, AEWQ_080040-t26_1-p1